Cardiolipin Biosynthesis CL(16:0/18:0/18:3(6Z,9Z,12Z)/20:1(11Z)) (SMP0080986, PW082002)

Organism: Arabidopsis thaliana
Category: Metabolite Pathway / Metabolic

Summary:
Cardiolipin (CL) is an important component of the inner mitochondrial membrane, and it is essential for the optimal function of numerous enzymes that are involved in mitochondrial energy metabolism (Wikipedia). Cardiolipin biosynthesis occurs mainly in the mitochondria. All membrane-localized enzymes are coloured dark green in the image. First, dihydroxyacetone phosphate (or glycerone phosphate) from glycolysis is used by the chloroplastic enzyme glycerol-3-phosphate dehydrogenase [NAD(+)] to synthesize sn-glycerol 3-phosphate. Second, the mitochondrial enzyme glycerol-3-phosphate acyltransferase esterifies an acyl-group to the sn-1 position of sn-glycerol 3-phosphate to form 1-acyl-sn-glycerol 3-phosphate (lysophosphatidic acid or LPA). Third, the enzyme 1-acyl-sn-glycerol-3-phosphate acyltransferase converts LPA into phosphatidic acid (PA or 1,2-diacyl-sn-glycerol 3-phosphate) by esterifying an acyl-group to the sn-2 position of the glycerol backbone. PA is then transferred to the inner mitochondrial membrane to continue cardiolipin synthesis. Fourth, magnesium-dependent phosphatidate cytidylyltransferase catalyzes the conversion of PA into CDP-diacylglycerol. Fifth, CDP-diacylglycerol--glycerol-3-phosphate 3-phosphatidyltransferase synthesizes phosphatidylglycerophosphate (PGP). Sixth, phosphatidylglycerophosphatase and protein-tyrosine phosphatase dephosphorylates PGP to form phosphatidylglycerol (PG). Last, cardiolipin synthase catalyzes the synthesis of cardiolipin by transferring a phosphatidyl group from a second CDP-diacylglycerol to PG. It requires a divalent metal cation cofactor.

Proteins:
Cardiolipin synthase (CMP-forming), mitochondrial (CLS, Q93YW7); Phosphatidate cytidylyltransferase 1 (CDS1, O04928); 1-acyl-sn-glycerol-3-phosphate acyltransferase 3 (LPAT3, Q9SYC8); Putative dual specificity protein phosphatase DSP8 (AT2G35680, Q9ZQP1); glycerol-3-phosphate acyltransferase 1 (GPAT1, Q9SHJ5); CDP-diacylglycerol--glycerol-3-phosphate 3-phosphatidyltransferase 1, chloroplastic (PGP1, O80952); Glycerol-3-phosphate dehydrogenase [NAD(+)] 1, chloroplastic (DHAPRD, Q9SCX9)

Metabolites:
CDP-DG(16:0/18:0); CDP-DG(18:3(6Z,9Z,12Z)/20:1(11Z)); CL(16:0/18:0/18:3(6Z,9Z,12Z)/20:1(11Z)); Coenzyme A; Cytidine monophosphate; Cytidine triphosphate; Dihydroxyacetone phosphate; Glycerol 3-phosphate; Hydrogen Ion; LPA(16:0/0:0); NAD; NADH; PA(16:0/18:0); PG(16:0/18:0); PGP(16:0/18:0); Palmityl-CoA; Phosphate; Pyrophosphate; Stearoyl-CoA; Water

Reactions and transport:
1. NADH + Dihydroxyacetone phosphate + Hydrogen Ion => NAD + Glycerol 3-phosphate; catalysed by Glycerol-3-phosphate dehydrogenase [NAD(+)], chloroplastic (DHAPRD)
2. Palmityl-CoA + Glycerol 3-phosphate => Coenzyme A + LPA(16:0/0:0); catalysed by glycerol-3-phosphate acyltransferase 1 (GPAT1)
3. Stearoyl-CoA + LPA(16:0/0:0) => Coenzyme A + PA(16:0/18:0); catalysed by 1-acyl-sn-glycerol-3-phosphate acyltransferase 3 (LPAT3)
4. Transport: PA(16:0/18:0) [Mitochondrial Outer Membrane] => PA(16:0/18:0) [Mitochondrial Inner Membrane]
5. Cytidine triphosphate + PA(16:0/18:0) => CDP-DG(16:0/18:0) + Pyrophosphate; catalysed by Phosphatidate cytidylyltransferase 1 (CDS1); EC 2.7.7.41
6. CDP-DG(16:0/18:0) + Glycerol 3-phosphate => Cytidine monophosphate + PGP(16:0/18:0); catalysed by CDP-diacylglycerol--glycerol-3-phosphate 3-phosphatidyltransferase 1, chloroplastic (PGP1); EC 2.7.8.5
7. Water + PGP(16:0/18:0) => PG(16:0/18:0) + Phosphate; catalysed by Putative dual specificity protein phosphatase DSP8 (AT2G35680)
8. CDP-DG(18:3(6Z,9Z,12Z)/20:1(11Z)) + PG(16:0/18:0) => Cytidine monophosphate + CL(16:0/18:0/18:3(6Z,9Z,12Z)/20:1(11Z)); catalysed by Cardiolipin synthase (CMP-forming), mitochondrial (CLS)

Linked pathways:
Glycolysis via Dihydroxyacetone phosphate

References:
PMID 22409430, PMID 22303259, PMID 9628582, PMID 27862469, PMID 14593172, PMID 12897259, PMID 11130712, PMID 14993207, PMID 9085581, PMID 12068104, PMID 10617197